AGORA2 Escherichia coli str K 12 substr DH10B: Pyruvate metabolism
Organism: Escherichia coli str K 12 substr DH10B
24 reactions and 34 genes.

1. acetaldehyde dehydrogenase (acetylating), EC 1.2.1.10
   Acetaldehyde + CoA + NAD+ ⇌ Acetyl-CoA + H+ + NADH  (cytosol)
   Genes: ECDH10B_RS13315 or ECDH10B_RS06680

2. Acetyl-CoA:carbon-dioxide ligase (ADP-forming), EC 6.4.1.2
   Acetyl-CoA + Carboxybiotin-carboxyl-carrier protein → Holocarboxylase (biotin covalent bound to Lys residue of apoC) + Malonyl-CoA  (cytosol)
   Genes: ECDH10B_RS00830 and ECDH10B_RS12605

3. Pyruvate-flavodoxin oxidoreductase (EC 1.2.7.-), EC 1.2.7.1
   Acetyl-CoA + CO2 + Reduced ferredoxin ⇌ CoA + Oxidized ferredoxin + H+ + Pyruvate  (cytosol)
   Genes: ECDH10B_RS07725

4. D-Lactate Dehydrogenase, EC 1.1.1.28
   D-lactate + NAD+ ⇌ H+ + NADH + Pyruvate  (cytosol)
   Genes: ECDH10B_RS11635 or ECDH10B_RS07740

5. pyruvate formate lyase, EC 2.3.1.54
   CoA + Pyruvate → Acetyl-CoA + Formate  (cytosol)
   Genes: (ECDH10B_RS04580 or ECDH10B_RS21085 or ECDH10B_RS16715) or (ECDH10B_RS04985 or ECDH10B_RS21090 or ECDH10B_RS04585)

6. phosphotransacetylase, EC 2.3.1.8
   Acetyl-CoA + phosphate ⇌ Acetyl phosphate + CoA  (cytosol)
   Genes: ECDH10B_RS12510

7. acetate kinase, EC 2.7.2.1
   Acetate + ATP ⇌ Acetyl phosphate + ADP  (cytosol)
   Genes: ECDH10B_RS16720 or ECDH10B_RS12505

8. acylphosphatase (2), EC 3.6.1.7
   Acetyl phosphate + H2O → Acetate + H+ + phosphate  (cytosol)
   Genes: ECDH10B_RS05330

9. Formate-hydrogen lyase, EC 1.2.1.2, 1.12.1.2
   Formate + H+ → CO2 + Hydrogen  (cytosol)

10. pyruvate oxidase, EC 1.2.2.2
   H2O + Pyruvate + Ubiquinone-8 → Acetate + CO2 + Ubiquinol-8  (cytosol)
   Genes: ECDH10B_RS04825

11. 2-Oxogluterate synthase, EC 1.2.4.2, 1.8.1.4, 2.3.1.61
   CO2 + NADH + Succinyl-CoA → 2-Oxoglutarate + CoA + NAD+  (cytosol)
   Genes: ECDH10B_RS04060 or ECDH10B_RS04065

12. alcohol dehydrogenase (glycerol), EC 1.1.1.1
   D-Glyceraldehyde + H+ + NADH ⇌ Glycerol + NAD+  (cytosol)
   Genes: ECDH10B_RS08245 or ECDH10B_RS06680 or ECDH10B_RS19190 or ECDH10B_RS22770

13. Lactaldehyde Dehydrogenase, EC 1.2.1.22
   H2O + (S)-lactaldehyde + NAD+ → 2 H+ + L-lactate + NADH  (cytosol)
   Genes: ECDH10B_RS19185 or ECDH10B_RS07915

14. L-Lactate dehydrogenase, irreversible
   2 Ferricytochrome c + L-lactate → 2 Ferrocytochrome C + 2 H+ + Pyruvate  (cytosol)
   Genes: ECDH10B_RS19280

15. L-Lactate dehydrogenase (ubiquinone), EC 1.1.2.3
   L-lactate + Ubiquinone-8 → Pyruvate + Ubiquinol-8  (cytosol)
   Genes: ECDH10B_RS19280

16. L-Lactate dehydrogenase (menaquinone), EC 1.1.2.3
   L-lactate + Menaquinone 8 → Menaquinol 8 + Pyruvate  (cytosol)
   Genes: ECDH10B_RS19280

17. Malic Enzyme (NADP), EC 1.1.1.40
   L-malate + NADP+ → CO2 + NADPH + Pyruvate  (cytosol)
   Genes: ECDH10B_RS13355

18. phosphoenolpyruvate carboxylase, reversible, EC 4.1.1.31
   H+ + Oxaloacetate + phosphate ⇌ CO2 + H2O + Phosphoenolpyruvate  (cytosol)
   Genes: ECDH10B_RS21110

19. Dihydroxyacetone phosphotransferase, EC 2.7.1.121
   glycerone + Phosphoenolpyruvate → Dihydroxyacetone phosphate + Pyruvate  (cytosol)
   Genes: ECDH10B_RS06445 or ECDH10B_RS06445 or ECDH10B_RS06445 or ECDH10B_RS06450 or ECDH10B_RS06445 or ECDH10B_RS06455

20. Methylglyoxal Synthase, EC 4.2.3.3
   Dihydroxyacetone phosphate → methylglyoxal + phosphate  (cytosol)
   Genes: ECDH10B_RS05300

21. Lactoylglutathione Lyase, EC 4.4.1.5
   Reduced glutathione + methylglyoxal → (R)-S-lactoylglutathionate(1-)  (cytosol)
   Genes: ECDH10B_RS09140

22. Hydroxyacylglutathione Hydrolase, EC 3.1.2.6
   H2O + (R)-S-lactoylglutathionate(1-) → Reduced glutathione + H+ + D-lactate  (cytosol)
   Genes: ECDH10B_RS00970

23. D-Lactate dehydrogenase irreversible, EC 1.1.2.4, 1.1.2.5
   2 Ferricytochrome c + D-lactate → 2 Ferrocytochrome C + 2 H+ + Pyruvate  (cytosol)
   Genes: ECDH10B_RS11635 or ECDH10B_RS07740

24. D-lactate dehydrogenase, EC 1.1.2.4
   D-lactate + Ubiquinone-8 → Pyruvate + Ubiquinol-8  (cytosol)
   Genes: ECDH10B_RS07740 or ECDH10B_RS11635